D-Glutamine and D-glutamate metabolism in Escherichia coli (strain UTI89 / UPEC)
Subsystem of Path2Models BMID000000141092, a genome-scale metabolic model of Escherichia coli (strain UTI89 / UPEC). It holds 7 reactions and 24 genes.
The model assigns no subsystems; reactions are grouped by the KEGG pathway of their KEGG reaction, so a group may be only a fragment of its pathway. Arrows are two-way because the pipeline did not curate directions.

1. L-Glutamine amidohydrolase (MNXR32746_i), EC 1.4.1.13, 1.4.7.1, 3.5.1.2, 3.5.1.38, 4.3.3.6, 6.3.5.4, 6.3.5.5
   H2O + L-glutamine zwitterion <=> NH4(+) + L-glutamate  (intracellular)
   Genes: UTI89_C0516 or UTI89_C1743 or UTI89_C4459 or MetaCyc_GHPQ_35_MONOMER or MetaCyc_GHPQ_36_MONOMER or MetaCyc_GHPQ_511_MONOMER or MetaCyc_GHPQ_663_MONOMER or MetaCyc_GHPQ_1730_MONOMER or MetaCyc_GHPQ_2401_MONOMER or MetaCyc_GHPQ_2775_MONOMER or MetaCyc_GHPQ_3623_MONOMER or MetaCyc_GHPQ_3624_MONOMER
   KEGG R00256

2. L-Glutamate:NADP+ oxidoreductase (deaminating) (MNXR33333_i), EC 1.4.1.13, 1.4.1.2, 1.4.1.3, 1.4.1.4
   H2O + NADP(+) + L-glutamate <=> H(+) + NH4(+) + 2-oxoglutarate + NADPH  (intracellular)
   Genes: UTI89_C1957 or UTI89_C1000 or UTI89_C3649 or UTI89_C3650 or MetaCyc_GHPQ_14_MONOMER or MetaCyc_GHPQ_1942_MONOMER or MetaCyc_GHPQ_2401_MONOMER or MetaCyc_GHPQ_2775_MONOMER or MetaCyc_GHPQ_3623_MONOMER or MetaCyc_GHPQ_3624_MONOMER
   KEGG R00248

3. L-glutamate:NAD+ oxidoreductase (deaminating) (MNXR32818_i), EC 1.4.1.2, 1.4.1.3, 1.4.1.4
   H2O + NAD(+) + L-glutamate <=> H(+) + NADH(2-) + NH4(+) + 2-oxoglutarate  (intracellular)
   Genes: UTI89_C1957 or UTI89_C1000 or UTI89_C3649 or UTI89_C3650
   KEGG R00243

4. D-Glutamine amidohydrolase (MNXR6613_i), EC 3.5.1.2, 3.5.1.35, 3.5.1.38
   NH4(+) + D-glutamate <=> D-glutamine + H2O  (intracellular)
   Genes: UTI89_C0516 or UTI89_C1743
   KEGG R01579

5. glutamate racemase (MNXR31606_i), EC 5.1.1.3
   L-glutamate <=> D-glutamate  (intracellular)
   Genes: UTI89_C4562 or MetaCyc_GHPQ_4519_MONOMER
   KEGG R00260

6. UDP-N-acetylmuramoyl-L-alanine:D-glutamate ligase(ADP-forming) (MNXR5205_i), EC 6.3.2.9
   H(+) + ADP + phosphate + UDP-N-acetylmuramoyl-L-alanyl-D-glutamate(4-) <=> UDP-N-acetylmuramoyl-L-alaninate(3-) + ATP + D-glutamate  (intracellular)
   Genes: UTI89_C0097 or MetaCyc_GHPQ_96_MONOMER
   KEGG R02783

7. UDP-N-acetylmuramate:L-alanine ligase (ADP-forming) (MNXR55986_i), EC 6.3.2.8
   H(+) + UDP-N-acetylmuramoyl-L-alaninate(3-) + ADP + phosphate <=> ATP + L-alanine zwitterion + UDP-N-acetyl-alpha-D-muramate  (intracellular)
   Genes: UTI89_C0100 or MetaCyc_GHPQ_99_MONOMER
   KEGG R03193